One subsystem of B2M17 (sirno/niche_expansion_data), a genome-scale metabolic model of an organism or community that the file does not name: 23 reactions and 21 genes.
The model file names no subsystems; reactions are grouped by the subsystem or pathway that their identifiers have in BiGG, VMH, KEGG or MetaCyc, so a group may be only a fragment of its pathway.

1. Aspartate carbamoyltransferase, EC 2.1.3.2
   L-Aspartate + Carbamoyl phosphate -> N-Carbamoyl-L-aspartate + H+ + Phosphate  (cytosol)
   Genes: SEED_fig_6666666_304719_peg_261

2. Dihydroorotase, EC 3.5.2.3
   (S)-Dihydroorotate + H2O <-> N-Carbamoyl-L-aspartate + H+  (cytosol)
   Genes: SEED_fig_6666666_304719_peg_3024 or SEED_fig_6666666_304719_peg_3287

3. CTP synthase (glutamine), EC 6.3.4.2
   ATP + L-Glutamine + H2O + UTP -> ADP + CTP + L-Glutamate + 2 H+ + Phosphate  (cytosol)
   Genes: SEED_fig_6666666_304719_peg_1680

4. Dihydoorotic acid dehydrogenase (quinone8)
   (S)-Dihydroorotate + Ubiquinone-8 -> Orotate + Ubiquinol-8  (cytosol)
   Genes: SEED_fig_6666666_304719_peg_3345

5. Orotate phosphoribosyltransferase, EC 2.4.2.10
   Orotidine 5'-phosphate + Diphosphate <-> Orotate + 5-Phospho-alpha-D-ribose 1-diphosphate  (cytosol)
   Genes: SEED_fig_6666666_304719_peg_207

6. Glutamine phosphoribosyldiphosphate amidotransferase, EC 2.4.2.14
   L-Glutamine + H2O + 5-Phospho-alpha-D-ribose 1-diphosphate -> L-Glutamate + Diphosphate + 5-Phospho-beta-D-ribosylamine  (cytosol)
   Genes: SEED_fig_6666666_304719_peg_1279

7. Phosphoribosylglycinamide synthase, EC 6.3.4.13
   ATP + Glycine + 5-Phospho-beta-D-ribosylamine <-> ADP + N1-(5-Phospho-D-ribosyl)glycinamide + H+ + Phosphate  (cytosol)
   Genes: SEED_fig_6666666_304719_peg_1496

8. Phosphoribosylglycinamide formyltransferase, EC 2.1.2.2
   10-Formyltetrahydrofolate + N1-(5-Phospho-D-ribosyl)glycinamide <-> N2-Formyl-N1-(5-phospho-D-ribosyl)glycinamide + H+ + 5,6,7,8-Tetrahydrofolate  (cytosol)
   Genes: SEED_fig_6666666_304719_peg_531

9. Phosphoribosylformylglycinamidine synthase, EC 6.3.5.3
   ATP + N2-Formyl-N1-(5-phospho-D-ribosyl)glycinamide + L-Glutamine + H2O -> ADP + 2-(Formamido)-N1-(5-phospho-D-ribosyl)acetamidine + L-Glutamate + H+ + Phosphate  (cytosol)
   Genes: SEED_fig_6666666_304719_peg_2385

10. Phosphoribosylaminoimidazole synthase, EC 6.3.3.1
   ATP + 2-(Formamido)-N1-(5-phospho-D-ribosyl)acetamidine -> ADP + 5-amino-1-(5-phospho-D-ribosyl)imidazole + 2 H+ + Phosphate  (cytosol)
   Genes: SEED_fig_6666666_304719_peg_1496 or SEED_fig_6666666_304719_peg_2260

11. Phosphoribosylaminoimidazolecarboxamide formyltransferase, EC 2.1.2.3
   10-Formyltetrahydrofolate + 5-Amino-1-(5-Phospho-D-ribosyl)imidazole-4-carboxamide <-> 5-Formamido-1-(5-phospho-D-ribosyl)imidazole-4-carboxamide + 5,6,7,8-Tetrahydrofolate  (cytosol)
   Genes: SEED_fig_6666666_304719_peg_1373

12. IMP cyclohydrolase, EC 3.5.4.10
   H2O + IMP <-> 5-Formamido-1-(5-phospho-D-ribosyl)imidazole-4-carboxamide  (cytosol)
   Genes: SEED_fig_6666666_304719_peg_1373

13. Dihydroorotic acid (menaquinone-8)
   (S)-Dihydroorotate + Menaquinone 8 -> Menaquinol 8 + Orotate  (cytosol)
   Genes: SEED_fig_6666666_304719_peg_1430 or SEED_fig_6666666_304719_peg_3345

14. Orotidine-5'-phosphate decarboxylase, EC 4.1.1.23
   H+ + Orotidine 5'-phosphate -> CO2 + UMP  (cytosol)
   Genes: SEED_fig_6666666_304719_peg_2070

15. Phosphoribosylaminoimidazolesuccinocarboxamide synthase, EC 6.3.2.6
   5-amino-1-(5-phospho-D-ribosyl)imidazole-4-carboxylate + L-Aspartate + ATP -> (S)-2-[5-Amino-1-(5-phospho-D-ribosyl)imidazole-4-carboxamido]succinate + ADP + H+ + Phosphate  (cytosol)
   Genes: SEED_fig_6666666_304719_peg_744

16. Adenylosuccinate lyase, EC 4.3.2.2
   (S)-2-[5-Amino-1-(5-phospho-D-ribosyl)imidazole-4-carboxamido]succinate <-> 5-Amino-1-(5-Phospho-D-ribosyl)imidazole-4-carboxamide + Fumarate  (cytosol)
   Genes: SEED_fig_6666666_304719_peg_3312

17. Adenylsuccinate lyase, EC 4.3.2.2
   N6-(1,2-Dicarboxyethyl)-AMP <-> AMP + Fumarate  (cytosol)
   Genes: SEED_fig_6666666_304719_peg_3312

18. Adenylosuccinate synthase, EC 6.3.4.4
   L-Aspartate + GTP + IMP -> N6-(1,2-Dicarboxyethyl)-AMP + GDP + 2 H+ + Phosphate  (cytosol)
   Genes: SEED_fig_6666666_304719_peg_2694

19. Guanylate kinase  GMPdATP, EC 2.7.4.8
   DATP + GMP <-> DADP + GDP  (cytosol)
   Genes: SEED_fig_6666666_304719_peg_3136

20. GMP reductase, EC 1.7.1.7
   GMP + 2 H+ + NADPH -> IMP + NADP+ + Ammonium  (cytosol)
   Genes: SEED_fig_6666666_304719_peg_2628

21. IMP dehydrogenase, EC 1.1.1.205
   H2O + IMP + NAD+ -> H+ + NADH + Xanthosine 5'-phosphate  (cytosol)
   Genes: SEED_fig_6666666_304719_peg_2801

22. GMP synthase, EC 6.3.5.2
   ATP + Ammonium + Xanthosine 5'-phosphate -> AMP + GMP + 2 H+ + Diphosphate  (cytosol)
   Genes: SEED_fig_6666666_304719_peg_1934

23. GMP synthase, EC 6.3.5.2
   ATP + L-Glutamine + H2O + Xanthosine 5'-phosphate -> AMP + L-Glutamate + GMP + 2 H+ + Diphosphate  (cytosol)
   Genes: SEED_fig_6666666_304719_peg_1934

Genes: SEED_fig_6666666_304719_peg_3312, SEED_fig_6666666_304719_peg_2694, SEED_fig_6666666_304719_peg_1373, SEED_fig_6666666_304719_peg_261, SEED_fig_6666666_304719_peg_1680, SEED_fig_6666666_304719_peg_3345, SEED_fig_6666666_304719_peg_1430, SEED_fig_6666666_304719_peg_3024, SEED_fig_6666666_304719_peg_3287, SEED_fig_6666666_304719_peg_531, SEED_fig_6666666_304719_peg_3136, SEED_fig_6666666_304719_peg_1279, SEED_fig_6666666_304719_peg_2628, SEED_fig_6666666_304719_peg_1934, SEED_fig_6666666_304719_peg_2801, SEED_fig_6666666_304719_peg_2070, SEED_fig_6666666_304719_peg_207, SEED_fig_6666666_304719_peg_1496, SEED_fig_6666666_304719_peg_2260, SEED_fig_6666666_304719_peg_744, SEED_fig_6666666_304719_peg_2385

Subsystem: Purine and Pyrimidine Biosynthesis